Inorganic Ion Transport and Metabolism in Achromobacter xylosoxidans
Subsystem of Achromobacter xylosoxidans GCA_001813885.1 (cristalzucsd/Achromobacter_xylosoxidans), a genome-scale metabolic model of Achromobacter xylosoxidans. It holds 78 reactions and 50 genes.
The model file names no subsystems; reactions are grouped by the subsystem or pathway that their identifiers have in BiGG, VMH, KEGG or MetaCyc, so a group may be only a fragment of its pathway.

- 2 O2 + Hydrogen sulfide -> 2 H+ + Sulfate in the cytoplasm. Hydrogen sulfide oxidation, no gene assigned.
- O2 [periplasm] <-> O2 [cytoplasm]. O2 transport via diffusion (periplasm), spontaneous (no gene).
- H+ [periplasm] + Enterochelin [periplasm] -> H+ [cytoplasm] + Enterochelin [extracellular]. Enterochelin transport (secretion periplasm), encoded by G_OFQ50942__46__1.
- Iron (Fe3+) + Enterochelin -> Fe-enterobactin in the extracellular. Enterobactin Fe(III) binding (spontaneous), spontaneous (no gene).
- Hydrogen cyanide + Thiosulfate -> Thiocyanate + H+ + Sulfite in the periplasm. Cyanide sulfurtransferase (periplasmic) (EC 2.8.1.1), encoded by G_OFQ39287__46__1 or G_OFQ47013__46__1.
- Nitric oxide [periplasm] <-> Nitric oxide [cytoplasm]. NO transport (diffusion), spontaneous (no gene).
- Nitrous oxide [periplasm] <-> Nitrous oxide [cytoplasm]. Nitrious oxide transport (diffusion), spontaneous (no gene).
- Ferrichrome minus Fe(III) + Iron (Fe3+) -> Ferrichrome in the extracellular. Ferrichrome Fe(III)-loading reaction (spontaneous), spontaneous (no gene).
- Aerobactin minus Fe3 + Iron (Fe3+) -> Aerobactin in the extracellular. Aerobactin Fe-loading reaction (spontaneous), spontaneous (no gene).
- Iron (Fe3+) + Ferroxamine minus Fe(3) -> Generic ferrioxamine-Fe-III in the extracellular. Ferroxamine Fe3-loading reaction (spontaneous), spontaneous (no gene).
- Iron (Fe3+) + Fe(III)hydoxamate, unloaded -> Fe(III)hydroxamate in the extracellular. Fe(III) hydroxamate Fe-loading reaction (spontaneaous), spontaneous (no gene).
- Coprogen unloaded (no Fe(III)) + Iron (Fe3+) -> Coprogen in the extracellular. Coprogen Fe-loading reaction (spontaneaous), spontaneous (no gene).
- Ammonium [periplasm] <-> Ammonium [cytoplasm]. Ammonia reversible transport (periplasm), encoded by G_OFQ37880__46__1.
- Nitrate [periplasm] + Nitrite [cytoplasm] -> Nitrite [periplasm] + Nitrate [cytoplasm]. Nitrate transport in via nitrite antiport (periplasm), encoded by G_OFQ47172__46__1 or G_OFQ47173__46__1.
- ATP [cytoplasm] + Tungstate [periplasm] + H2O [cytoplasm] -> H+ [cytoplasm] + ADP [cytoplasm] + Phosphate [cytoplasm] + Tungstate [cytoplasm]. Tungstate transport via ABC system (periplasm) (EC 3.6.3.55), encoded by G_OFQ40105__46__1 and G_OFQ40106__46__1 and G_OFQ40107__46__1.
- ATP [cytoplasm] + Molybdate [periplasm] + H2O [cytoplasm] -> H+ [cytoplasm] + ADP [cytoplasm] + Phosphate [cytoplasm] + Molybdate [cytoplasm]. Molybdate transport via ABC system (periplasm) (EC 3.6.3.29), encoded by G_OFQ40105__46__1 and G_OFQ40106__46__1 and G_OFQ40107__46__1.
- ATP [cytoplasm] + Magnesium [periplasm] + H2O [cytoplasm] -> H+ [cytoplasm] + Magnesium [cytoplasm] + ADP [cytoplasm] + Phosphate [cytoplasm]. Magnesium (Mg+2) ABC transporter (ubtake, periplasm) (EC 3.6.3.2), encoded by G_OFQ48628__46__1.
- 2 H+ [cytoplasm] + Magnesium [periplasm] <-> 2 H+ [periplasm] + Magnesium [cytoplasm]. Magnesium (Mg+2) transport in/out via proton antiport (periplasm), no gene assigned.
- Sulfur dioxide [periplasm] <-> Sulfur dioxide [cytoplasm]. SO2 transport via diffusion (periplasm), spontaneous (no gene).
- H+ [periplasm] + Sulfate [periplasm] -> H+ [cytoplasm] + Sulfate [cytoplasm]. Sulfate transport in via proton symport (periplasm to cytoplasm), no gene assigned.
- Sodium [periplasm] + Calcium [cytoplasm] <-> Calcium [periplasm] + Sodium [cytoplasm]. Calcium / sodium antiporter (1:1), no gene assigned.
- Magnesium [periplasm] -> Magnesium [cytoplasm]. Magnesium (+2) transport in via diffusion, encoded by G_OFQ38805__46__1.
- H+ [cytoplasm] + 2 Chloride [periplasm] -> H+ [periplasm] + 2 Chloride [cytoplasm]. Chloride transport out via proton antiport (2:1) (periplasm), encoded by G_OFQ41253__46__1.
- 2 Citrate + Iron (Fe3+) -> Fe(III)dicitrate in the extracellular. Dicitrate Fe(III) binding (spontaneous), spontaneous (no gene).
- H+ [periplasm] + Phosphate [periplasm] -> H+ [cytoplasm] + Phosphate [cytoplasm]. Phosphate reversible transport via symport (periplasm), encoded by G_OFQ43789__46__1.
- Chloride [periplasm] -> Chloride [cytoplasm]. Chloride ion transport in via diffusion (periplasm), encoded by G_OFQ41253__46__1.
- Phosphate [cytoplasm] -> Phosphate [periplasm]. Phosphate export via facillated diffusion (periplasm), encoded by G_OFQ39283__46__1.
- ATP [cytoplasm] + H2O [cytoplasm] + Thiosulfate [periplasm] -> H+ [cytoplasm] + ADP [cytoplasm] + Phosphate [cytoplasm] + Thiosulfate [cytoplasm]. Thiosulfate transport via ABC system (periplasm) (EC 3.6.3.25), encoded by G_OFQ49099__46__1.
- ATP [cytoplasm] + H2O [cytoplasm] + Sulfate [periplasm] -> H+ [cytoplasm] + ADP [cytoplasm] + Phosphate [cytoplasm] + Sulfate [cytoplasm]. Sulfate transport via ABC system (periplasm) (EC 3.6.3.25), encoded by G_OFQ49099__46__1.
- Acetyl-CoA + Aminomethylphosphonate -> 2-N-acetamidomethylphosphonate + CoA in the cytoplasm. Aminoalkylphosphonate N-acetyltransferase, encoded by G_OFQ45850__46__1.
- ATP [cytoplasm] + H2O [cytoplasm] + Cu+ [cytoplasm] -> H+ [cytoplasm] + ADP [cytoplasm] + Phosphate [cytoplasm] + Cu+ [periplasm]. Copper (Cu +1) ABC transporter (periplasm) (EC 3.6.3.54), encoded by G_OFQ46099__46__1.
- Mercury charged 2 [cytoplasm] + ATP [cytoplasm] + H2O [cytoplasm] -> H+ [cytoplasm] + ADP [cytoplasm] + Phosphate [cytoplasm] + Mercury charged 2 [periplasm]. Mercury (Hg+2) ABC transporter (periplasm), encoded by G_OFQ46099__46__1.
- 2 Fe(III)dicitrate + NADPH -> H+ + 2 Fe2+ + NADP+ + 4 Citrate in the cytoplasm. Ferric-dicitrate reductase via nadph, encoded by G_OFQ51637__46__1.
- H+ [periplasm] + Fe2+ [cytoplasm] -> Fe2+ [periplasm] + H+ [cytoplasm]. Iron (Fe+2) transport out via proton antiport (periplasm), encoded by G_OFQ47365__46__1.
- 4 Fe2+ + 4 H+ + O2 -> 2 H2O + 4 Iron (Fe3+) in the periplasm. Ferroxidase (EC 1.16.3.1), encoded by G_OFQ40257__46__1.
- ATP [cytoplasm] + H2O [cytoplasm] + Iron (Fe3+) [periplasm] -> H+ [cytoplasm] + ADP [cytoplasm] + Phosphate [cytoplasm] + Iron (Fe3+) [cytoplasm]. Iron (III) transport via ABC system (periplasm to cytoplasm) (EC 3.6.3.30), no gene assigned.
- Fe2+ [periplasm] + H+ [periplasm] -> H+ [cytoplasm] + Fe2+ [cytoplasm]. Iron (II) transport in via proton symport (periplasm), encoded by G_OFQ50374__46__1.
- Fe2+ [periplasm] -> Fe2+ [cytoplasm]. Iron (+2) transport in via permease (no H+), encoded by G_OFQ42828__46__1.
- ATP [cytoplasm] + H2O [cytoplasm] + Phosphate [periplasm] -> H+ [cytoplasm] + ADP [cytoplasm] + 2 Phosphate [cytoplasm]. Phosphate transport via ABC system (uptake, periplasm) (EC 3.6.3.27), encoded by G_OFQ43484__46__1 and G_OFQ43482__46__1 and G_OFQ43483__46__1 and G_OFQ43485__46__1.
- H+ [periplasm] + Mercury charged 2 [cytoplasm] -> H+ [cytoplasm] + Mercury charged 2 [periplasm]. Mercury (Hg+2) transport out via proton antiport (periplasm), encoded by G_OFQ47365__46__1.
- 2 H+ [periplasm] + Sodium [cytoplasm] -> 2 H+ [cytoplasm] + Sodium [periplasm]. Sodium proton antiporter (H:NA is 2) (periplasm), encoded by G_OFQ39703__46__1.
- ATP [cytoplasm] + Selenate [periplasm] + H2O [cytoplasm] -> H+ [cytoplasm] + ADP [cytoplasm] + Phosphate [cytoplasm] + Selenate [cytoplasm]. Selenatenate transport via ABC system (periplasm), encoded by G_OFQ46905__46__1 or G_OFQ46906__46__1.
- ATP [cytoplasm] + H2O [cytoplasm] + Fe(III)hydroxamate [periplasm] -> H+ [cytoplasm] + ADP [cytoplasm] + Phosphate [cytoplasm] + Fe(III)hydroxamate [cytoplasm]. Ferric-dicitrate transport via ABC system (periplasm), encoded by G_OFQ41784__46__1 and G_OFQ46945__46__1.
- ATP [cytoplasm] + H2O [cytoplasm] + Fe(III)dicitrate [periplasm] -> H+ [cytoplasm] + ADP [cytoplasm] + Phosphate [cytoplasm] + Iron (Fe3+) [cytoplasm] + 2 Citrate [cytoplasm]. Iron transport from ferric-dicitrate via ABC system (periplasm), encoded by G_OFQ46945__46__1 and G_OFQ41784__46__1.
- H+ [periplasm] + Calcium [cytoplasm] -> Calcium [periplasm] + H+ [cytoplasm]. Calcium (Ca+2) transport out via proton antiport (periplasm), encoded by G_OFQ49830__46__1.
- H+ [periplasm] + Sodium [cytoplasm] -> H+ [cytoplasm] + Sodium [periplasm]. Sodium transport out via proton antiport (cytoplasm to periplasm), encoded by G_OFQ49830__46__1.
- ATP [cytoplasm] + Ferrichrome [periplasm] + H2O [cytoplasm] -> H+ [cytoplasm] + ADP [cytoplasm] + Phosphate [cytoplasm] + Ferrichrome [cytoplasm]. Ferrichrome transport via ABC system (periplasm) (EC 3.6.3.34), encoded by G_OFQ41784__46__1 and G_OFQ46945__46__1 and G_OFQ46946__46__1.
- ATP [cytoplasm] + H2O [cytoplasm] + Fe-enterobactin [periplasm] -> H+ [cytoplasm] + ADP [cytoplasm] + Phosphate [cytoplasm] + Fe-enterobactin [cytoplasm]. Fe-enterobactin transport via ABC system (periplasm) (EC 3.6.3.34), encoded by (G_OFQ41784__46__1 and G_OFQ46945__46__1 and G_OFQ46946__46__1) or G_OFQ46947__46__1.
- NADPH + 2 Fe-enterobactin -> H+ + 2 Fe2+ + NADP+ + 2 Enterochelin in the cytoplasm. Fe-enterobactin reduction via nadph, encoded by G_OFQ51637__46__1.
- O2 + Isethionic acid + Reduced FMN -> H+ + Sulfite + H2O + FMN + Glycolaldehyde in the cytoplasm. FMNH2-dependent monooxygenase (EC 1.14.14.5), encoded by G_OFQ50824__46__1.
- O2 + Reduced FMN + Ethanesulfonate -> H+ + Sulfite + H2O + FMN + Acetaldehyde in the cytoplasm. FMNH2-dependent monooxygenase (ethanesulfonate), encoded by G_OFQ50824__46__1.
- O2 + Butanesulfonate + Reduced FMN -> Butanal + H+ + Sulfite + H2O + FMN in the cytoplasm. FMNH2-dependent monooxygenase (butanesulfonate) (EC 1.14.14.5), encoded by G_OFQ50824__46__1.
- O2 + Sulfoacetate + Reduced FMN -> H+ + Sulfite + Glyoxylate + H2O + FMN in the cytoplasm. FMNH2-dependent monooxygenase (sulfoacetate), encoded by G_OFQ50824__46__1.
- O2 + Reduced FMN + Methanesulfonate -> H+ + Formaldehyde + Sulfite + H2O + FMN in the cytoplasm. FMNH2-dependent monooxygenase (methanesulfonate) (EC 1.14.14.34, 1.14.14.5), encoded by G_OFQ50824__46__1.
- ATP [cytoplasm] + H2O [cytoplasm] + 2-3-dihydroxybenzoylserine trimer-Fe-III [periplasm] -> H+ [cytoplasm] + ADP [cytoplasm] + Phosphate [cytoplasm] + 2-3-dihydroxybenzoylserine trimer-Fe-III [cytoplasm]. 23dhbsz3 Fe III transport via ABC system periplasm, encoded by G_OFQ41784__46__1 and G_OFQ46945__46__1 and G_OFQ46946__46__1 and G_OFQ46947__46__1.
- NADPH + 2 2-3-dihydroxybenzoylserine trimer-Fe-III -> 3 H+ + 2 Fe2+ + NADP+ + 2 2-3-dihydroxybenzoylserine trimer in the cytoplasm. Fe(III)-(2,3-dihydroxybenzoylserine)3 reductase via NADPH, encoded by G_OFQ51637__46__1.
- H+ [extracellular] + Silver [cytoplasm] -> Silver [extracellular] + H+ [cytoplasm]. Silver transport out via proton antiport, encoded by G_OFQ39557__46__1 and G_OFQ40847__46__1 and G_OFQ48405__46__1.
- H+ [periplasm] + Potassium [periplasm] -> H+ [cytoplasm] + Potassium [cytoplasm]. Potassium transport in via proton symport (periplasm), encoded by G_OFQ41578__46__1 or G_OFQ41577__46__1.
- H+ [periplasm] + Potassium [cytoplasm] -> H+ [cytoplasm] + Potassium [periplasm]. Potassium transport out via proton antiport (periplasm), encoded by G_OFQ49830__46__1 or G_OFQ48857__46__1.
- ATP [cytoplasm] + H2O [cytoplasm] + Potassium [periplasm] -> H+ [cytoplasm] + ADP [cytoplasm] + Phosphate [cytoplasm] + Potassium [cytoplasm]. Potassium ABC transporter (periplasm) (EC 3.6.3.10, 3.6.3.12), encoded by G_OFQ48734__46__1 and G_OFQ48733__46__1 and (G_OFQ48732__46__1 or G_OFQ48732__46__1).
- ATP [cytoplasm] + Nickel [periplasm] + H2O [cytoplasm] -> H+ [cytoplasm] + Nickel [cytoplasm] + ADP [cytoplasm] + Phosphate [cytoplasm]. Nickel transport via ABC system (uptake, periplasm) (EC 3.6.3.24), encoded by G_OFQ48628__46__1.
- Nickel [cytoplasm] + H+ [periplasm] -> H+ [cytoplasm] + Nickel [periplasm]. Nickle (Ni+2) transport out via proton antiport (periplasm), encoded by G_OFQ47365__46__1 or G_OFQ48552__46__1.
- Nickel [periplasm] -> Nickel [cytoplasm]. Nickel (+2) transport in via permease (no H+), encoded by G_OFQ52482__46__1.
- Nickel [cytoplasm] + ATP [cytoplasm] + H2O [cytoplasm] -> H+ [cytoplasm] + ADP [cytoplasm] + Phosphate [cytoplasm] + Nickel [periplasm]. Nickle (Ni+2) ABC transporter (periplasm) (EC 3.6.3.24), encoded by G_OFQ46099__46__1.
- ATP [cytoplasm] + Copper [cytoplasm] + H2O [cytoplasm] -> Copper [periplasm] + H+ [cytoplasm] + ADP [cytoplasm] + Phosphate [cytoplasm]. Copper (Cu+2) ABC transporter (periplasm) (EC 3.6.3.4), encoded by G_OFQ46099__46__1 or G_OFQ44917__46__1.
- Copper [periplasm] -> Copper [cytoplasm]. Copper transport in via permease (no H+), encoded by G_OFQ42828__46__1.
- Cadmium [cytoplasm] + ATP [cytoplasm] + H2O [cytoplasm] -> H+ [cytoplasm] + Cadmium [periplasm] + ADP [cytoplasm] + Phosphate [cytoplasm]. Cadmium (Cd+2) ABC transporter (periplasm) (EC 3.6.3.46, 3.6.3.3), encoded by G_OFQ44917__46__1 or G_OFQ46099__46__1.
- Cadmium [periplasm] -> Cadmium [cytoplasm]. Cadmium (+2) transport in via permease (no H+), encoded by G_OFQ42828__46__1.
- Cadmium [cytoplasm] + H+ [periplasm] -> H+ [cytoplasm] + Cadmium [periplasm]. Cadmium (Cd+2) transport out via proton antiport (periplasm), encoded by G_OFQ48552__46__1.
- Zinc [periplasm] -> Zinc [cytoplasm]. Zinc transport in via permease (no H+), encoded by G_OFQ42828__46__1.
- Zinc [cytoplasm] + ATP [cytoplasm] + H2O [cytoplasm] -> H+ [cytoplasm] + ADP [cytoplasm] + Phosphate [cytoplasm] + Zinc [periplasm]. Zinc (Zn+2) ABC transporter, efflux (periplasm) (EC 3.6.3.5), encoded by G_OFQ46099__46__1.
- Zinc [periplasm] + ATP [cytoplasm] + H2O [cytoplasm] -> H+ [cytoplasm] + ADP [cytoplasm] + Phosphate [cytoplasm] + Zinc [cytoplasm]. Zinc (Zn+2) transport via ABC system (periplasm) (EC 3.6.3.5), encoded by G_OFQ39550__46__1 and G_OFQ39678__46__1 and G_OFQ39551__46__1.
- H+ [periplasm] + Zinc [cytoplasm] -> H+ [cytoplasm] + Zinc [periplasm]. Zinc (Zn+2) transport out via proton antiport (periplasm), encoded by G_OFQ48552__46__1.
- Co2+ [periplasm] -> Co2+ [cytoplasm]. Cobalt transport in via permease (no H+), encoded by G_OFQ52482__46__1.
- ATP [cytoplasm] + Co2+ [cytoplasm] + H2O [cytoplasm] -> H+ [cytoplasm] + ADP [cytoplasm] + Phosphate [cytoplasm] + Co2+ [periplasm]. Cobalt (Co+2) ABC transporter (periplasm), encoded by G_OFQ46099__46__1.
- H+ [periplasm] + Co2+ [cytoplasm] -> H+ [cytoplasm] + Co2+ [periplasm]. Cobalt (Co+2) transport out via proton antiport (periplasm), encoded by G_OFQ48552__46__1.
- Manganese [periplasm] -> Manganese [cytoplasm]. Manganese transport in via permease (no H+), encoded by G_OFQ42828__46__1.
- Manganese [cytoplasm] + H+ [periplasm] -> H+ [cytoplasm] + Manganese [periplasm]. Manganese (Mn+2) transport out via proton antiport (periplasm), encoded by G_OFQ48552__46__1.

Genes: G_OFQ41578__46__1, G_OFQ41577__46__1, G_OFQ50942__46__1, G_OFQ39287__46__1, G_OFQ47013__46__1, G_OFQ40257__46__1, G_OFQ50374__46__1, G_OFQ37880__46__1, G_OFQ47172__46__1, G_OFQ47173__46__1, G_OFQ40105__46__1, G_OFQ40106__46__1, G_OFQ40107__46__1, G_OFQ48628__46__1, G_OFQ46099__46__1, G_OFQ44917__46__1, G_OFQ49830__46__1, G_OFQ48857__46__1, G_OFQ42828__46__1, G_OFQ52482__46__1, G_OFQ38805__46__1, G_OFQ41253__46__1, G_OFQ43789__46__1, G_OFQ39283__46__1, G_OFQ49099__46__1, G_OFQ45850__46__1, G_OFQ47365__46__1, G_OFQ48552__46__1, G_OFQ51637__46__1, G_OFQ43484__46__1, G_OFQ43482__46__1, G_OFQ43483__46__1, G_OFQ43485__46__1, G_OFQ48734__46__1, G_OFQ48733__46__1, G_OFQ48732__46__1, G_OFQ39703__46__1, G_OFQ46905__46__1, G_OFQ46906__46__1, G_OFQ41784__46__1, G_OFQ46945__46__1, G_OFQ46946__46__1, G_OFQ46947__46__1, G_OFQ50824__46__1, G_OFQ39557__46__1, G_OFQ40847__46__1, G_OFQ48405__46__1, G_OFQ39550__46__1, G_OFQ39678__46__1, G_OFQ39551__46__1